Nucleotide excision repair - Erythrobacter sp. SDW2
KEGG pathway erys03420
Organism: Erythrobacter sp. SDW2 (Prokaryotes > Bacteria > Alphaproteobacteria > Erythrobacter)
The steps and any description are KEGG's general ones. This genome's genes are matched to them by orthology.
Only part of this genome's gene assignments is listed here.
Class: Genetic Information Processing > Replication and repair

## Genes
ligA (LY632_07615): DNA ligase (NAD+) [K01972; EC 6.5.1.2]
polA (LY632_01340): DNA polymerase I [K02335; EC 2.7.7.7]
uvrA (LY632_06910): excinuclease ABC subunit A [K03701]
uvrB (LY632_05645): excinuclease ABC subunit B [K03702]
uvrC (LY632_11705): excinuclease ABC subunit C [K03703]
mfd (LY632_09650): transcription-repair coupling factor (superfamily II helicase) [K03723; EC 5.6.2.4]
